# Cardiolipin Biosynthesis CL(14:0/16:0/16:1(11Z)/18:0) (SMP0008118, PW008976)

Organism: Saccharomyces cerevisiae
Category: Metabolite Pathway / Metabolic

## Description
The biosynthesis of cardiolipin (CL) begins in the endoplasmic reticulum. Glycerone phosphate interacts with an NADPH resulting in the release of NADP and glycerol 3-phosphate. Glycerol 3-phosphate reacts with glycerol-3-phosphate O-acyltransferase resulting in the release of 1-acyl-sn-glycerol 3-phosphate (lysophosphatidic acid or LysoPA). The resulting compound reacts with an acyl-CoA via lysophosphatidate acyltransferase, resulting in the release of a phosphatidic acid (PA or 1,2-diacyl-sn-glycerol 3-phosphate). Phosphatidic acid is transported to the mitochondrial outer membrane. Once in, it gets transported into the mitochondrial inner membrane. The phosphatidic acid reacts with cytidine triphosphate through a phosphatidate cytidyltransferase resulting in the release of a CDP-diacylglycerol (CDP-DG). The resulting compound reacts with a glycerol 3-phosphate through a CDP-diacylglycerol-glycerol-3-phosphate 3-phosphatidyltransferase resulting in the release of cytidine monophosphate and phosphatidylglycerophosphate (PGP). PGP reacts with phosphatidylglycerophosphatase GEP4 resulting in the release of phosphatidylglycerol (PG). PG reacts with a CDP-DG through a cardiolipin synthase resulting in the release of CL and cytidine monophosphate. Cardiolipin remodelling begins with the removal of an acyl chain to form 1-monolysocardiolipin (1-MLCL) via the lipase Cld1p. This is followed by the enzyme Taz1p transferring an acyl chain from a phospholipid (e.g. phosphatidylcholine) to reform cardiolipin.

## Steps
1. Hydrogen Ion + Glycerone phosphate + NADPH => NADP + Glycerol 3-phosphate
2. (2E)-Hexadecenoyl-CoA + Glycerol 3-phosphate => Coenzyme A + 1-palmitoylglycerol 3-phosphate; catalyst: Glycerol-3-phosphate O-acyltransferase (GPT2, SCT1)
3. Palmityl-CoA + 1-palmitoylglycerol 3-phosphate => Coenzyme A + PA(14:0/16:0); catalyst: oleoyl-CoA: lysophosphatidate acyltransferase (LOA1, ALE1, TGL4, SLC1, TGL5)
4. Transport: PA(14:0/16:0) [Mitochondrial Outer Membrane] => PA(14:0/16:0) [Inner Membrane]; transporter: Ups1/Mdm35p heterodimer (UPS1, MDM35)
5. Transport: PA(14:0/16:0) [Endoplasmic Reticulum] => PA(14:0/16:0) [Mitochondrial Outer Membrane]; transporter: ERMES COMPLEX (MMM1, MDM12, MDM10, MDM34)
6. Cytidine triphosphate + Hydrogen Ion + PA(14:0/16:0) => CDP-DG(14:0/16:0) + Pyrophosphate; catalyst: Phosphatidate cytidylyltransferase (CDS1, TAM41); EC 2.7.7.41
7. CDP-DG(14:0/16:0) + Glycerol 3-phosphate => PGP(14:0/16:0) + Cytidine monophosphate + Hydrogen Ion; catalyst: CDP-diacylglycerol--glycerol-3-phosphate 3-phosphatidyltransferase (PGS1); EC 2.7.8.5
8. PGP(14:0/16:0) + Water => PG(14:0/16:0) + Phosphate; catalyst: Phosphatidylglycerophosphatase GEP4, mitochondrial (GEP4); EC 3.1.3.27
9. CDP-DG(16:1(11Z)/18:0) + PG(14:0/16:0) => Cytidine monophosphate + Hydrogen Ion + CL(14:0/16:0/16:1(11Z)/18:0); catalyst: Cardiolipin synthase (CMP-forming) (CRD1); EC 2.7.8.41
10. CL(14:0/16:0/16:1(11Z)/18:0) => CL(14:0/16:0/16:1(11Z)/18:0) (the change is not specified)
11. CL(14:0/16:0/16:1(11Z)/18:0) => 1-MLCL(0:0/16:0/16:0/16:0); catalyst: lipase Cldp1 (CENPK1137D_3078)
12. 1-MLCL(0:0/16:0/16:0/16:0) => 2-MLCL(16:0/16:0/16:0/0:0)
13. 2-MLCL(16:0/16:0/16:0/0:0) => 2-MLCL(16:0/16:0/16:0/0:0) (the change is not specified)
14. 2-MLCL(16:0/16:0/16:0/0:0) => CL(14:0/16:0/16:1(11Z)/18:0); catalyst: transacylase Taz1p (CENPK1137D_1833)

## Proteins
Glycerol-3-phosphate O-acyltransferase 2 (GPT2, P36148); Glycerol-3-phosphate O-acyltransferase 1 (SCT1, P32784); acyl-CoA:lyso-phospholipid acyltransferase (ALE1, Q08548); Probable 1-acyl-sn-glycerol-3-phosphate acyltransferase (SLC1, P33333); Lipase 4 (TGL4, P36165); Lysophosphatidic acid:oleoyl-CoA acyltransferase 1 (LOA1, Q06508); Lipase 5 (TGL5, Q12043); CDP-diacylglycerol--glycerol-3-phosphate 3-phosphatidyltransferase (PGS1, P25578); Phosphatidate cytidylyltransferase, mitochondrial (TAM41, P53230); Phosphatidylglycerophosphatase GEP4, mitochondrial (GEP4, P38812); Protein UPS1, mitochondrial (UPS1, Q05776); Mitochondrial distribution and morphology protein 34 (MDM34, P53083); Phosphatidate cytidylyltransferase (CDS1, P38221); Mitochondrial distribution and morphology protein 35 (MDM35, O60200); Maintenance of mitochondrial morphology protein 1 (MMM1, P41800); Mitochondrial distribution and morphology protein 10 (MDM10, P18409); Mitochondrial distribution and morphology protein 12 (MDM12, Q92328); Cardiolipin synthase (CMP-forming) (CRD1, Q07560); lipase Cldp1 (CENPK1137D_3078, N1P9W4); transacylase Taz1p (CENPK1137D_1833, N1NWI7)

## Metabolites
(2E)-Hexadecenoyl-CoA; 1-MLCL(0:0/16:0/16:0/16:0); 1-palmitoylglycerol 3-phosphate; 2-MLCL(16:0/16:0/16:0/0:0); CDP-DG(14:0/16:0); CDP-DG(16:1(11Z)/18:0); CL(14:0/16:0/16:1(11Z)/18:0); Coenzyme A; Cytidine monophosphate; Cytidine triphosphate; Glycerol 3-phosphate; Glycerone phosphate; Hydrogen Ion; NADP; NADPH; PA(14:0/16:0); PG(14:0/16:0); PGP(14:0/16:0); Palmityl-CoA; Phosphate; Pyrophosphate; Water

## References
PMID 8196651, PMID 7961476, PMID 15210723, PMID 7476212, PMID 8789261, PMID 9169874, PMID 11544256, PMID 8196765, PMID 24374639, PMID 7608137, PMID 1332308, PMID 8972579, PMID 8203164